Citric acid cycle in Prevotella micans DSM 21469 JCM 16134
Subsystem of AGORA2 Prevotella micans DSM 21469 JCM 16134, a genome-scale metabolic model of Prevotella micans DSM 21469 JCM 16134, version 2.01. It holds 10 reactions and 7 genes.
Reactions are grouped by the subsystem they have in other AGORA2 strains.

reaction | equation | compartment | EC | gene rule | PMID
OOR2r: 2-oxoglutarate synthase (rev) | Carbon dioxide + Reduced ferredoxin + Succinyl-CoA <-> 2-Oxoglutarate + Coenzyme A + Oxidized ferredoxin + proton | cytoplasm | 1.2.7.3 | JCM16134_RS09940 or JCM16134_RS08870 or JCM16134_RS09945 or JCM16134_RS08875 or JCM16134_RS12930 | -
SUCD4: succinate dehyrdogenase | Flavin adenine dinucleotide reduced + Ubiquinone-8 <-> Flavin adenine dinucleotide oxidized + Ubiquinol-8 | cytoplasm | 1.3.99.1 | - | -
FRD2: fumarate reductase | Fumarate + Menaquinol 8 -> Menaquinone 8 + Succinate | cytoplasm | 1.3.99.1 | - | -
SUCD1: succinate dehydrogenase | Flavin adenine dinucleotide oxidized + Succinate <-> Flavin adenine dinucleotide reduced + Fumarate | cytoplasm | 1.3.5.2 | - | -
FRD3: fumarate reductase | 2-Demethylmenaquinol 8 + Fumarate -> 2-Demethylmenaquinone 8 + Succinate | cytoplasm | 1.3.99.1 | - | -
SUCDi: succinate dehydrogenase (irreversible) | Ubiquinone-8 + Succinate -> Fumarate + Ubiquinol-8 | cytoplasm | 1.3.5.2 | - | -
FRD7: fumarate reductase | Fumarate + Ubiquinol-8 -> Ubiquinone-8 + Succinate | cytoplasm | 1.3.99.1 | - | -
FUM: Fumarase | Fumarate + Water <-> L-malate | cytoplasm | 4.2.1.2 | JCM16134_RS02695 | -
MDH: Malate Dehydrogenase | L-malate + Nicotinamide adenine dinucleotide <-> proton + Nicotinamide adenine dinucleotide - reduced + Oxaloacetate | cytoplasm | 1.1.1.299, 1.1.1.37 | JCM16134_RS02630 | -
PPCKr: phosphoenolpyruvate carboxykinase | ATP + Oxaloacetate <-> ADP + Carbon dioxide + Phosphoenolpyruvate | cytoplasm | 4.1.1.49 | - | -

Genes: JCM16134_RS02695, JCM16134_RS02630, JCM16134_RS09940, JCM16134_RS08870, JCM16134_RS09945, JCM16134_RS08875, JCM16134_RS12930